L-methionine biosynthesis I in Lachnobacterium bovis C6A12
Subsystem of Lachnobacterium_bovis_C6A12_[LacbovC6A12_FD]-draft (thh32/MiMiC2), a genome-scale metabolic model of Lachnobacterium bovis C6A12. It holds 22 reactions and 7 genes.

- Succinyl-CoA + L-Homoserine → CoA + O-Succinyl-L-homoserine in the cytosol. Succinyl-CoA:L-homoserine O-succinyltransferase (EC 2.3.1.46), encoded by scaffold00002_282493_281591. KEGG R01777; MetaNetX MNXR100741.
- H2O + O-Succinyl-L-homoserine → H+ + NH3 + 2-Oxobutyrate + Succinate in the cytosol. O-Succinyl-L-homoserine succinate-lyase (deaminating; 2-oxobutanoate-forming) (EC 2.5.1.48), encoded by scaffold00004_4207_5475 or scaffold00005_140990_142069. KEGG R00999; MetaNetX MNXR104384.
- H+ + Succinate + Cystathionine ⇌ L-Cysteine + O-Succinyl-L-homoserine in the cytosol. O-Succinyl-L-homoserine succinate-lyase (adding cysteine) (EC 2.5.1.48), encoded by scaffold00004_4207_5475 or scaffold00005_140990_142069. KEGG R02508; MetaNetX MNXR107552.
- H2O + L-Cysteine → H+ + Pyruvate + NH3 + H2S in the cytosol. L-Cysteine hydrogen-sulfide-lyase (deaminating; pyruvate-forming) (EC 4.4.1.1, 4.2.1.15), encoded by scaffold00004_4222_5481 or scaffold00005_140990_142069 or scaffold00005_142171_143316. KEGG R00782; MetaNetX MNXR96994.
- H2O + L-Cystine ⇌ Pyruvate + NH3 + Thiocysteine in the cytosol. L-Cystine L-Cysteine-lyase (deaminating) (EC 4.4.1.1, 4.2.1.15), encoded by scaffold00004_4222_5481 or scaffold00005_140990_142069 or scaffold00005_142171_143316. KEGG R02408; MetaNetX MNXR96943.
- H2S + O-Succinyl-L-homoserine ⇌ Homocysteine + Succinate in the cytosol. O4-succinyl-L-homoserine:hydrogen sulfide S-(3-amino-3-carboxypropyl)transferase (EC 2.5.1.48), encoded by scaffold00004_4207_5475 or scaffold00005_140990_142069. KEGG R01288; MetaNetX MNXR104382.
- Selenocysteine + O-Succinylhomoserine ⇌ H+ + Succinate + Selenocystathionine in the cytosol. O4-succinyl-L-homoserine:L-selenocysteine Se-(3-amino-3-carboxypropyl)transferase (EC 2.5.1.48), encoded by scaffold00004_4207_5475 or scaffold00005_140990_142069.
- MTTL + O-Succinyl-L-homoserine ⇌ H+ + L-Methionine + Succinate in the cytosol. O-succinylhomoserine lyase (methanethiol) (EC 2.5.1.48), encoded by scaffold00004_4207_5475 or scaffold00005_140990_142069.
- L-Cysteine + O-Succinyl-L-homoserine ⇌ H+ + Succinate + (2R)-2-azaniumyl-4-{[(2R)-2-azaniumyl-2-carboxylatoethyl]sulfanyl}butanoate in the cytosol. O-Succinyl-L-homoserine succinate-lyase (adding cysteine) (EC 2.5.1.48), encoded by scaffold00004_4207_5475 or scaffold00005_140990_142069.
- H2O + (2R)-2-azaniumyl-4-{[(2R)-2-azaniumyl-2-carboxylatoethyl]sulfanyl}butanoate → Pyruvate + NH3 + Homocysteine in the cytosol. L-cystathionine L-homocysteine-lyase (deaminating; pyruvate-forming) (EC 4.4.1.13, 4.4.1.6, 4.4.1.8), encoded by scaffold00005_142171_143316.
- Homocysteine + 5-Methyltetrahydrofolate → L-Methionine + Tetrahydrofolate in the cytosol. 5-Methyltetrahydrofolate:L-homocysteine S-methyltransferase (EC 2.1.1.13), encoded by scaffold00007_57211_54785. KEGG R00946; MetaNetX MNXR101481.
- Homocysteine + 5-Methyltetrahydropteroyltri-L-glutamate → L-Methionine + Tetrahydropteroyltri-L-glutamate in the cytosol. 5-Methyltetrahydropteroyltri-L-glutamate:L-homocysteine S-methyltransferase (EC 2.1.1.14), encoded by scaffold00017_721_1812. KEGG R04405; MetaNetX MNXR101555.
- 5-Methyltetrahydropteroyltri-L-glutamate + Selenohomocysteine ⇌ Tetrahydropteroyltri-L-glutamate + Selenomethionine in the cytosol. 5-methyltetrahydropteroyltri-L-glutamate:L-selenohomocysteine Se-methyltransferase (EC 2.1.1.13), encoded by scaffold00007_57211_54785 or scaffold00017_721_1812.
- H2O + Selenocystathionine → Pyruvate + NH3 + Selenohomocysteine in the cytosol. Selenocystathionine L-homocysteine-lyase (deaminating) (EC 4.4.1.13, 4.4.1.6, 4.4.1.8), encoded by scaffold00005_142171_143316. KEGG R04941; MetaNetX MNXR104316.
- Selenocysteine + O-Acetylhomoserine ⇌ H+ + Acetate + Selenocystathionine in the cytosol. O-Acetylhomoserine succinate-lyase (adding cysteine) (EC 2.5.1.48), encoded by scaffold00004_4207_5475 or scaffold00005_140990_142069.
- O-Acetyl-L-serine + H2S2O3 ⇌ H+ + Acetate + S-sulfocysteine in the cytosol. O3-Acetyl-L-serine acetate-lyase (adding hydrogen sulfide) (EC 2.5.1.48), encoded by scaffold00004_4207_5475 or scaffold00005_140990_142069. KEGG R03132; MetaNetX MNXR95415.
- O-Acetyl-L-homoserine + L-Cysteine ⇌ H+ + Acetate + Cystathionine in the cytosol. O-Acetyl-L-homoserine succinate-lyase (adding cysteine) (EC 2.5.1.48), encoded by scaffold00004_4207_5475 or scaffold00005_140990_142069.
- H2O + Cystathionine → Pyruvate + NH3 + Homocysteine in the cytosol. Cystathionine L-homocysteine-lyase (deaminating) (EC 4.4.1.13, 4.4.1.6, 4.4.1.8), encoded by scaffold00005_142171_143316.
- Selenocysteine + O-Phosphorylhomoserine ⇌ Phosphate + H+ + Selenocystathionine in the cytosol. O-phosphorylhomoserine:selenocysteine Se-(3-amino-3-carboxypropyl)transferase (EC 2.5.1.48), encoded by scaffold00004_4207_5475 or scaffold00005_140990_142069. KEGG R04944; MetaNetX MNXR109239.
- H2O + H+ + S-Alkyl-L-cysteine → Pyruvate + NH3 + Alkyl thiol in the cytosol. S-Alkyl-L-cysteine alkylthiol-lyase (deaminating) (EC 4.4.1.13, 4.4.1.6, 4.4.1.8), encoded by scaffold00005_142171_143316. KEGG R02953; MetaNetX MNXR107849.
- H2O + H+ + S-Aryl-L-cysteine → Pyruvate + NH3 + RSH in the cytosol. RS-CH2-CH(NH3+)COO- thiol-lyase (deaminating) (EC 4.4.1.13, 4.4.1.6, 4.4.1.8), encoded by scaffold00005_142171_143316. KEGG R03528; MetaNetX MNXR108231.
- Selenocysteine + O-Phospho-L-homoserine → Phosphate + Selenocystathionine in the cytosol. O-phosphorylhomoserine:selenocysteine Se-(3-amino-3-carboxypropyl)transferase (EC 2.5.1.48), encoded by scaffold00004_4207_5475 or scaffold00005_140990_142069.